Model Exported from COBRA Toolbox (hongzhonglu/yeast_GEM_multi_omics_analysis): Pentose phosphate pathway
Organism: Saccharomyces cerevisiae S288C
14 reactions and 20 genes.

- D-glucose 6-phosphate ⇌ D-glucose 1-phosphate in the cytoplasm. phosphoglucomutase, encoded by PGM2 or PGM1.
- alpha-D-ribose 1-phosphate(2-) ⇌ ribose-5-phosphate in the cytoplasm. phosphopentomutase, encoded by PGM1 or PGM2 or PRM15.
- ATP + ribose-5-phosphate → AMP + H+ + PRPP in the cytoplasm. phosphoribosylpyrophosphate synthetase, encoded by (PRS1 and PRS2) or (PRS1 and PRS3) or (PRS1 and PRS4) or (PRS2 and PRS5) or (PRS4 and PRS5).
- D-ribulose 5-phosphate ⇌ ribose-5-phosphate in the cytoplasm. ribose-5-phosphate isomerase, encoded by RKI1.
- D-xylulose 5-phosphate + ribose-5-phosphate ⇌ glyceraldehyde 3-phosphate + sedoheptulose 7-phosphate in the cytoplasm. transketolase 1, encoded by TKL2 or TKL1.
- glyceraldehyde 3-phosphate + sedoheptulose 7-phosphate ⇌ D-erythrose 4-phosphate + D-fructose 6-phosphate in the cytoplasm. transaldolase, encoded by NQM1 or TAL1.
- D-erythrose 4-phosphate + D-xylulose 5-phosphate ⇌ D-fructose 6-phosphate + glyceraldehyde 3-phosphate in the cytoplasm. transketolase 2, encoded by TKL2 or TKL1.
- H+ + NADPH + 5-dehydro-D-gluconate → NADP(+) + D-gluconate in the cytoplasm. D-Gluconate:NADP+ 5-oxidoreductase, no gene assigned.
- D-glucose 6-phosphate + NADP(+) → 6-O-phosphono-D-glucono-1,5-lactone + H+ + NADPH in the cytoplasm. glucose 6-phosphate dehydrogenase, encoded by ZWF1.
- 6-O-phosphono-D-glucono-1,5-lactone + H2O → 6-phospho-D-gluconate + H+ in the cytoplasm. 6-phosphogluconolactonase, encoded by SOL4 or SOL3.
- 6-phospho-D-gluconate + NADP(+) → CO2 + D-ribulose 5-phosphate + NADPH in the cytoplasm. phosphogluconate dehydrogenase, encoded by GND2 or GND1.
- D-ribulose 5-phosphate ⇌ D-xylulose 5-phosphate in the cytoplasm. ribulose 5-phosphate 3-epimerase, encoded by RPE1.
- ATP + D-gluconate ⇌ 6-phospho-D-gluconate + ADP + H+ in the cytoplasm. ATP:D-Gluconate 6-phosphotransferase, encoded by YDR248C. added after new annotation (PR #142)
- 6-phospho-D-gluconate + H2O → phosphate + D-gluconate in the cytoplasm. 6-phosphogluconate phosphatase, no gene assigned. metabolites observed in metabolomics data (PR #156) | model.S(610,3928) curated (PR #222)

Genes: SOL4, SOL3, ZWF1, PGM2, PGM1, GND2, GND1, PRM15, PRS1, PRS2, PRS3, PRS4, PRS5, RKI1, RPE1, NQM1, TAL1, TKL2, TKL1, YDR248C